# Cardiolipin Biosynthesis CL(16:1(9Z)/20:4(5Z,8Z,11Z,14Z)/20:4(5Z,8Z,11Z,14Z)/16:1(9Z)) (SMP0027787, PW028664)

Organism: Homo sapiens
Category: Metabolite Pathway / Metabolic

## Description
Cardiolipin (CL) is an important component of the inner mitochondrial membrane where it constitutes about 20% of the total lipid composition. It is essential for the optimal function of numerous enzymes that are involved in mitochondrial energy metabolism. (Wikipedia) Cardiolipin biosynthesis occurs mainly in the mitochondria, but there also exists an alternative synthesis route for CDP-diacylglycerol that takes place in the endoplasmic reticulum. This second route may supplement this pathway. All membrane-localized enzymes are coloured dark green in the image. First, dihydroxyacetone phosphate (or glycerone phosphate) from glycolysis is used by the cytosolic enzyme glycerol-3-phosphate dehydrogenase [NAD(+)] to synthesize sn-glycerol 3-phosphate. Second, the mitochondrial outer membrane enzyme glycerol-3-phosphate acyltransferase esterifies an acyl-group to the sn-1 position of sn-glycerol 3-phosphate to form 1-acyl-sn-glycerol 3-phosphate (lysophosphatidic acid or LPA). Third, the enzyme 1-acyl-sn-glycerol-3-phosphate acyltransferase converts LPA into phosphatidic acid (PA or 1,2-diacyl-sn-glycerol 3-phosphate) by esterifying an acyl-group to the sn-2 position of the glycerol backbone. PA is then transferred to the inner mitochondrial membrane to continue cardiolipin synthesis. Fourth, magnesium-dependent phosphatidate cytidylyltransferase catalyzes the conversion of PA into CDP-diacylglycerol. Fifth, CDP-diacylglycerol--glycerol-3-phosphate 3-phosphatidyltransferase synthesizes phosphatidylglycerophosphate (PGP). Sixth, phosphatidylglycerophosphatase and protein-tyrosine phosphatase dephosphorylates PGP to form phosphatidylglycerol (PG). Last, cardiolipin synthase catalyzes the synthesis of cardiolipin by transferring a phosphatidyl group from a second CDP-diacylglycerol to PG. It requires a divalent metal cation cofactor.

## Reactions
1. NADH + Dihydroxyacetone phosphate + Hydrogen Ion => NAD + Glycerol 3-phosphate; catalysed by Glycerol-3-phosphate dehydrogenase [NAD(+)], cytoplasmic (GPD1)
2. Palmitoleyl-CoA + Glycerol 3-phosphate => Coenzyme A + LPA(16:1(9Z)/0:0); catalysed by Glycerol-3-phosphate acyltransferase 1, mitochondrial (GPAM)
3. LPA(16:1(9Z)/0:0) + Arachidonyl-CoA => Coenzyme A + PA(16:1(9Z)/20:4(5Z,8Z,11Z,14Z)); catalysed by 1-acyl-sn-glycerol-3-phosphate acyltransferase epsilon (AGPAT5)
4. Cytidine triphosphate + PA(16:1(9Z)/20:4(5Z,8Z,11Z,14Z)) => Pyrophosphate + CDP-DG(16:1(9Z)/20:4(5Z,8Z,11Z,14Z)); catalysed by Phosphatidate cytidylyltransferase 2 (CDS2); EC 2.7.7.41
5. CDP-DG(16:1(9Z)/20:4(5Z,8Z,11Z,14Z)) + Glycerol 3-phosphate => Cytidine monophosphate + PGP(16:1(9Z)/20:4(5Z,8Z,11Z,14Z)); catalysed by CDP-diacylglycerol--glycerol-3-phosphate 3-phosphatidyltransferase, mitochondrial (PGS1); EC 2.7.8.5
6. Water + PGP(16:1(9Z)/20:4(5Z,8Z,11Z,14Z)) => Phosphate + PG(16:1(9Z)/20:4(5Z,8Z,11Z,14Z)); catalysed by Phosphatidylglycerophosphatase and protein-tyrosine phosphatase 1 (PTPMT1)
7. PG(16:1(9Z)/20:4(5Z,8Z,11Z,14Z)) + CDP-DG(20:4(5Z,8Z,11Z,14Z)/16:1(9Z)) => Cytidine monophosphate + CL(16:1(9Z)/20:4(5Z,8Z,11Z,14Z)/20:4(5Z,8Z,11Z,14Z)/16:1(9Z)); catalysed by Cardiolipin synthase (CRLS1)

## Linked pathways
Glycolysis via Dihydroxyacetone phosphate

## Proteins
Phosphatidate cytidylyltransferase 2 (CDS2, O95674); Cardiolipin synthase (CRLS1, Q9UJA2); CDP-diacylglycerol--glycerol-3-phosphate 3-phosphatidyltransferase, mitochondrial (PGS1, Q32NB8); Glycerol-3-phosphate acyltransferase 1, mitochondrial (GPAM, Q9HCL2); Glycerol-3-phosphate dehydrogenase [NAD(+)], cytoplasmic (GPD1, P21695); Phosphatidylglycerophosphatase and protein-tyrosine phosphatase 1 (PTPMT1, Q8WUK0); 1-acyl-sn-glycerol-3-phosphate acyltransferase epsilon (AGPAT5, Q9NUQ2)

## Metabolites
Arachidonyl-CoA; CDP-DG(16:1(9Z)/20:4(5Z,8Z,11Z,14Z)); CDP-DG(20:4(5Z,8Z,11Z,14Z)/16:1(9Z)); CL(16:1(9Z)/20:4(5Z,8Z,11Z,14Z)/20:4(5Z,8Z,11Z,14Z)/16:1(9Z)); Coenzyme A; Cytidine monophosphate; Cytidine triphosphate; Dihydroxyacetone phosphate; Glycerol 3-phosphate; Hydrogen Ion; LPA(16:1(9Z)/0:0); NAD; NADH; PA(16:1(9Z)/20:4(5Z,8Z,11Z,14Z)); PG(16:1(9Z)/20:4(5Z,8Z,11Z,14Z)); PGP(16:1(9Z)/20:4(5Z,8Z,11Z,14Z)); Palmitoleyl-CoA; Phosphate; Pyrophosphate; Water

## References
PMID 16678169, PMID 21173190, PMID 22409430, PMID 18238778, PMID 16460752, PMID 24549054, PMID 7772607, PMID 14702039, PMID 17974005